Cardiolipin Biosynthesis CL(18:0/22:6(4Z,7Z,10Z,13Z,16Z,19Z)/20:4(5Z,8Z,11Z,14Z)/18:0) (SMP0028395, PW029272)

Organism: Homo sapiens
Category: Metabolic

Description
Cardiolipin (CL) is an important component of the inner mitochondrial membrane where it constitutes about 20% of the total lipid composition. It is essential for the optimal function of numerous enzymes that are involved in mitochondrial energy metabolism. (Wikipedia) Cardiolipin biosynthesis occurs mainly in the mitochondria, but there also exists an alternative synthesis route for CDP-diacylglycerol that takes place in the endoplasmic reticulum. This second route may supplement this pathway. All membrane-localized enzymes are coloured dark green in the image. First, dihydroxyacetone phosphate (or glycerone phosphate) from glycolysis is used by the cytosolic enzyme glycerol-3-phosphate dehydrogenase [NAD(+)] to synthesize sn-glycerol 3-phosphate. Second, the mitochondrial outer membrane enzyme glycerol-3-phosphate acyltransferase esterifies an acyl-group to the sn-1 position of sn-glycerol 3-phosphate to form 1-acyl-sn-glycerol 3-phosphate (lysophosphatidic acid or LPA). Third, the enzyme 1-acyl-sn-glycerol-3-phosphate acyltransferase converts LPA into phosphatidic acid (PA or 1,2-diacyl-sn-glycerol 3-phosphate) by esterifying an acyl-group to the sn-2 position of the glycerol backbone. PA is then transferred to the inner mitochondrial membrane to continue cardiolipin synthesis. Fourth, magnesium-dependent phosphatidate cytidylyltransferase catalyzes the conversion of PA into CDP-diacylglycerol. Fifth, CDP-diacylglycerol--glycerol-3-phosphate 3-phosphatidyltransferase synthesizes phosphatidylglycerophosphate (PGP). Sixth, phosphatidylglycerophosphatase and protein-tyrosine phosphatase dephosphorylates PGP to form phosphatidylglycerol (PG). Last, cardiolipin synthase catalyzes the synthesis of cardiolipin by transferring a phosphatidyl group from a second CDP-diacylglycerol to PG. It requires a divalent metal cation cofactor.

Reactions
1. NADH + Dihydroxyacetone phosphate + Hydrogen Ion => NAD + Glycerol 3-phosphate; enzyme: Glycerol-3-phosphate dehydrogenase [NAD(+)], cytoplasmic (GPD1)
2. Stearoyl-CoA + Glycerol 3-phosphate => Coenzyme A + LPA(18:0/0:0); enzyme: Glycerol-3-phosphate acyltransferase 1, mitochondrial (GPAM)
3. Docosahexaenoyl-CoA + LPA(18:0/0:0) => Coenzyme A + PA(18:0/22:6(4Z,7Z,10Z,13Z,16Z,19Z)); enzyme: 1-acyl-sn-glycerol-3-phosphate acyltransferase epsilon (AGPAT5)
4. Cytidine triphosphate + PA(18:0/22:6(4Z,7Z,10Z,13Z,16Z,19Z)) => CDP-DG(18:0/22:6(4Z,7Z,10Z,13Z,16Z,19Z)) + Pyrophosphate; enzyme: Phosphatidate cytidylyltransferase 2 (CDS2); EC 2.7.7.41
5. CDP-DG(18:0/22:6(4Z,7Z,10Z,13Z,16Z,19Z)) + Glycerol 3-phosphate => Cytidine monophosphate + PGP(18:0/22:6(4Z,7Z,10Z,13Z,16Z,19Z)); enzyme: CDP-diacylglycerol--glycerol-3-phosphate 3-phosphatidyltransferase, mitochondrial (PGS1); EC 2.7.8.5
6. Water + PGP(18:0/22:6(4Z,7Z,10Z,13Z,16Z,19Z)) => PG(18:0/22:6(4Z,7Z,10Z,13Z,16Z,19Z)) + Phosphate; enzyme: Phosphatidylglycerophosphatase and protein-tyrosine phosphatase 1 (PTPMT1)
7. CDP-DG(20:4(5Z,8Z,11Z,14Z)/18:0) + PG(18:0/22:6(4Z,7Z,10Z,13Z,16Z,19Z)) => Cytidine monophosphate + CL(18:0/22:6(4Z,7Z,10Z,13Z,16Z,19Z)/20:4(5Z,8Z,11Z,14Z)/18:0); enzyme: Cardiolipin synthase (CRLS1)

Linked pathways
Glycolysis via Dihydroxyacetone phosphate

Proteins
Phosphatidate cytidylyltransferase 2 (CDS2, O95674); Cardiolipin synthase (CRLS1, Q9UJA2); CDP-diacylglycerol--glycerol-3-phosphate 3-phosphatidyltransferase, mitochondrial (PGS1, Q32NB8); Glycerol-3-phosphate acyltransferase 1, mitochondrial (GPAM, Q9HCL2); Glycerol-3-phosphate dehydrogenase [NAD(+)], cytoplasmic (GPD1, P21695); Phosphatidylglycerophosphatase and protein-tyrosine phosphatase 1 (PTPMT1, Q8WUK0); 1-acyl-sn-glycerol-3-phosphate acyltransferase epsilon (AGPAT5, Q9NUQ2)

Metabolites
CDP-DG(18:0/22:6(4Z,7Z,10Z,13Z,16Z,19Z)); CDP-DG(20:4(5Z,8Z,11Z,14Z)/18:0); CL(18:0/22:6(4Z,7Z,10Z,13Z,16Z,19Z)/20:4(5Z,8Z,11Z,14Z)/18:0); Coenzyme A; Cytidine monophosphate; Cytidine triphosphate; Dihydroxyacetone phosphate; Docosahexaenoyl-CoA; Glycerol 3-phosphate; Hydrogen Ion; LPA(18:0/0:0); NAD; NADH; PA(18:0/22:6(4Z,7Z,10Z,13Z,16Z,19Z)); PG(18:0/22:6(4Z,7Z,10Z,13Z,16Z,19Z)); PGP(18:0/22:6(4Z,7Z,10Z,13Z,16Z,19Z)); Phosphate; Pyrophosphate; Stearoyl-CoA; Water

References
PMID 16678169, PMID 21173190, PMID 22409430, PMID 18238778, PMID 16460752, PMID 24549054, PMID 7772607, PMID 14702039, PMID 17974005